BiGGr 562_13960, a genome-scale metabolic model of Escherichia coli (genome 562.13960): subsystems with one or two reactions
The model file names no subsystems; reactions are grouped by the subsystem or pathway that their identifiers have in BiGG, VMH, KEGG or MetaCyc, so a group may be only a fragment of its pathway.

Inorganic polyphosphates metabolism
- H2O + diphosphate(3-) => hydron + 2 phosphate in the cytosol. inorganic diphosphatase, encoded by JNBFECAK_02737 or JNBFECAK_02499 or JNBFECAK_04227.

Vitamins & Cofactor Biosynthesis
- (S)-malate(2-) + NAD(1-) <=> hydron + NADH(2-) + oxaloacetate(2-) in the cytosol. malate dehydrogenase (EC 1.1.1.299, 1.1.1.37), encoded by JNBFECAK_03220.

Nicotinate and nicotinamide metabolism
- H2O + NAD(1-) => adenosine 5'-monophosphate(2-) + 2 hydron + NMN(-) in the cytosol. NAD diphosphatase (EC 3.6.1.22, 3.6.1.9), encoded by JNBFECAK_03988 or JNBFECAK_02415.

Cell Wall/Membrane/Envelope Metabolism
- phosphonatoenolpyruvate + UDP-N-acetyl-alpha-D-glucosamine(2-) => phosphate + UDP-N-acetyl-3-O-(1-carboxylatovinyl)-alpha-D-glucosamine(3-) in the cytosol. UDP-N-acetylglucosamine 1-carboxyvinyltransferase, encoded by JNBFECAK_03172.

Folate biosynthesis
- 2-amino-6-(hydroxymethyl)-7,8-dihydropteridin-4-ol + ATP(4-) => (2-amino-4-hydroxy-7,8-dihydropteridin-6-yl)methyl diphosphate(3-) + adenosine 5'-monophosphate(2-) + hydron in the cytosol. 6-hydroxymethyl-dihydropterin pyrophosphokinase, encoded by JNBFECAK_00137.

Nucleotides and nucleic acids
- 2 H2O + dioxygen + 7H-purine-2,6,8-triol => 1-(5-hydroxy-2-oxo-2,3-dihydroimidazol-4-yl)urea + CO2 + hydrogen peroxide in the cytosol. uricase (EC 1.7.3.3), no gene assigned.

Carbohydrate Metabolism
- ATP(4-) + D-tagatopyranose 1-phosphate(2-) => ADP(3-) + hydron + D-tagatofuranose 1,6-bisphosphate(4-) in the cytosol. Phosphofructokinase, encoded by JNBFECAK_03909.

Pyrimidine metabolism
- L-aspartate(1-) + carbamoyl phosphate(2-) => N-carbamoyl-L-aspartate(2-) + hydron + phosphate in the cytosol. aspartate carbamoyltransferase (EC 2.1.3.2), encoded by (JNBFECAK_04244 and JNBFECAK_04245) or JNBFECAK_04245.

Amino Acid Metabolism
- H2O + O-phosphonato-L-homoserine(2-) => phosphate + L-threonine zwitterion in the cytosol. threonine synthase, encoded by JNBFECAK_00003.
- H2O + L-histidinol phosphate(1-) => L-histidinol(1+) + phosphate in the cytosol. histidinol-phosphatase, encoded by JNBFECAK_02021.

Glycine, serine and threonine metabolism
- betaine aldehyde + H2O + NAD(1-) => glycine betaine + 2 hydron + NADH(2-) in the cytosol. betaine-aldehyde dehydrogenase (EC 1.2.1.8), encoded by JNBFECAK_00311.

Alternate Carbon and Nitrogen source, Amines and Polyamines Metabolism
- betaine aldehyde + H2O + NADP(3-) => glycine betaine + 2 hydron + NADPH(4-) in the cytosol. betaine-aldehyde dehydrogenase (EC 1.2.1.8), encoded by JNBFECAK_00311.

Galactose metabolism
- H2O + melibiose => alpha-D-galactose + D-glucopyranose in the cytosol. a-galactosidase (melibiose) (EC 3.2.1.20, 3.2.1.22), encoded by JNBFECAK_04118.

Amino acids and related molecules
- H2O + 1-(5-phosphonato-beta-D-ribosyl)-5'-AMP(4-) => 1-(5-phospho-beta-D-ribosyl)-5-[(5-phospho-beta-D-ribosylamino)methylideneamino]imidazole-4-carboxamide(4-) in the cytosol. phosphoribosyl-AMP cyclohydrolase (EC 3.5.4.19), encoded by JNBFECAK_02025.

ROS Detoxification
- 2 hydrogen peroxide => 2 H2O + dioxygen in the cytosol. catalase (EC 1.11.1.21, 1.11.1.6), encoded by JNBFECAK_01738 or JNBFECAK_03935.

Other Amino Acid Metabolism
- choline + NAD(1-) => betaine aldehyde + hydron + NADH(2-) in the cytosol. choline dehydrogenase (EC 1.1.1, 1.1.1.1), encoded by JNBFECAK_00310.

Carbohydrates and related molecules
- ATP(4-) + D-gluconate => 6-phosphonatooxy-D-gluconate + ADP(3-) + hydron in the cytosol. gluconokinase (EC 2.7.1.12), encoded by JNBFECAK_03419 or JNBFECAK_04265.
- 2-hydroxy-3-oxopropanoate + hydron + NADH(2-) <=> D-glycerate + NAD(1-) in the cytosol. tartronate semialdehyde reductase (EC 1.1.1, 1.1.1.60), encoded by JNBFECAK_00503 or JNBFECAK_03108.

Alternate Carbon
- trans-aconitate(3-) + (S)-S-adenosyl-L-methionine => (2E)-3-(methoxycarbonyl)pent-2-enedioate(2-) + S-adenosyl-L-homocysteine zwitterion in the cytosol. Trans-aconitate methyltransferase (EC 2.1.1.144), encoded by JNBFECAK_01521.
- trans-aconitate(3-) <=> cis-aconitate(3-) in the cytosol. aconitate isomerase (spontaneous) (EC 5.3.3.7), spontaneous (no gene).

Biomass and maintenance functions
- ATP(4-) + H2O => ADP(3-) + hydron + phosphate in the cytosol. ATP maintenance requirement (EC 3.6.1.15, 3.6.1.3, 3.6.1.5), no gene assigned.

Benzoate degradation
- coenzyme A(4-) + 3-oxoadipyl-CoA(5-) => acetyl-CoA(4-) + succinyl-CoA(5-) in the cytosol. 3-oxoadipyl-CoA thiolase (EC 2.3.1.16, 2.3.1.174), encoded by JNBFECAK_01398.

Glutathione metabolism
- 2 glutathionate(1-) + hydrogen peroxide => glutathione disulfide(2-) + 2 H2O in the cytosol. glutathione peridoxase (EC 1.11.1.9), encoded by JNBFECAK_01716.

Vitamin B6 metabolism
- NADP(3-) + pyridoxine => hydron + NADPH(4-) + pyridoxal in the cytosol. Pyridoxine:NADP+4-oxidoreductase (EC 1.1.1.65), encoded by JNBFECAK_01407.